Propanoate metabolism in Peptoniphilus obesi ph1
Subsystem of 1118062.3 (emmamglass/ProbioticsAndWomensHealth), a genome-scale metabolic model of Peptoniphilus obesi ph1. It holds 5 reactions and 7 genes.
The model file names no subsystems; reactions are grouped by the subsystem or pathway that their identifiers have in BiGG, VMH, KEGG or MetaCyc, so a group may be only a fragment of its pathway.
Identifiers like cpro:CPRO_08390 are KEGG genes, often of other species, which seem to stand in for this genome's matching genes.

reaction | equation | compartment | EC | gene rule | PMID
Lactoyl-CoA hydro-lyase | Lactoyl-CoA ⇌ Acrylyl-CoA + H2O | cytosol | 4.2.1.54 | cpro:CPRO_08390 or cbn:CbC4_1682 or fnf:BSQ88_08505 | -
2-Oxobutanoate formate lyase | 2-Oxobutyrate + CoA ⇌ Formate + Propionyl-CoA | cytosol | 2.3.1.-, 2.3.1.54 | pca:Pcar_1397 | -
Propanoate:CoA ligase (ADP-forming) | Propionate + ATP + CoA ⇌ ADP + Phosphate + Propionyl-CoA | cytosol | 6.2.1.13 | tbs:A3L01_07175 | -
PTAALT-RXN | Phosphate + Propionyl-CoA ⇌ CoA + Propionyl phosphate | cytosol | 2.3.1.-, 2.3.1.222, 2.3.1.8 | ped:ING2D1G_1166 | -
ATP:propanoate phosphotransferase | Propionate + ATP ⇌ Propionyl phosphate + ADP | cytosol | 2.7.2.1, 2.7.2.15 | ped:ING2D1G_0664 | -

Genes: cpro:CPRO_08390, cbn:CbC4_1682, fnf:BSQ88_08505, pca:Pcar_1397, ped:ING2D1G_0664, tbs:A3L01_07175, ped:ING2D1G_1166